One subsystem of OptFlux repository model iJO1366, a genome-scale metabolic model of Escherichia coli str. K-12 substr. MG1655: 15 reactions and 10 genes.

- 2 Undecaprenyl-diphospho-N-acetylmuramoyl-(N-acetylglucosamine)-L-ala-D-glu-meso-2,6-diaminopimeloyl-D-ala-D-ala [cytoplasm] -> 2 H+ [cytoplasm] + 2 Undecaprenyl diphosphate [cytoplasm] + two linked disacharide pentapeptide murein units (uncrosslinked, middle of chain) [periplasm]. murein polymerizing transglycosylase, encoded by (mrcA [b3396] and murJ [b1069]) or (mrcB [b0149] and murJ [b1069]) or (murJ [b1069] and pbpC [b2519]).
- two linked disacharide pentapeptide murein units (uncrosslinked, middle of chain) -> D-Alanine + two disacharide linked murein units, pentapeptide crosslinked tetrapeptide (A2pm->D-ala) (middle of chain) in the periplasm. murein crosslinking transpeptidase 1A:(A2pm->D-ala) (periplasm), encoded by ftsI [b0084] or mrdA [b0635] or mrcB [b0149] or mrcA [b3396].
- H2O + two disacharide linked murein units, pentapeptide crosslinked tetrapeptide (A2pm->D-ala) (middle of chain) -> D-Alanine + two disacharide linked murein units, tetrapeptide corsslinked tetrapeptide (A2pm->D-ala) (middle of chain) in the periplasm. murein D,D-carboxypeptidase (murein5px4p) (periplasm) (EC 3.4.16.4), encoded by dacA [b0632] or dacB [b3182] or dacC [b0839] or dacD [b2010].
- H2O + two disacharide linked murein units, pentapeptide crosslinked tetrapeptide (A2pm->D-ala) (middle of chain) -> D-Alanyl-D-alanine + two disacharide linked murein units, tripeptide crosslinked tetrapeptide (A2pm->D-ala) (middle of chain) in the periplasm. murein L,D-carboxypeptidase (murein5px4p) (periplasm) (EC 3.4.17.13), no gene assigned.
- two linked disacharide pentapeptide murein units (uncrosslinked, middle of chain) -> D-Alanyl-D-alanine + two disacharide linked murein units, pentapeptide corsslinked tripeptide (A2pm->A2pm) (middle of chain) in the periplasm. murein crosslinking transpeptidase 1B:(A2pm->A2pm) (periplasm), encoded by mrcB [b0149] or mrcA [b3396].
- H2O + two disacharide linked murein units, pentapeptide corsslinked tripeptide (A2pm->A2pm) (middle of chain) -> D-Alanyl-D-alanine + two disacharide linked murein units, tripeptide crosslinked tripeptide (A2pm->A2pm) (middle of chain) in the periplasm. murein L,D-carboxypeptidase (murein5px3p) (periplasm) (EC 3.4.17.13), no gene assigned.
- H2O + two linked disacharide pentapeptide murein units (uncrosslinked, middle of chain) -> D-Alanine + two linked disacharide pentapeptide and tetrapeptide murein units (uncrosslinked, middle of chain) in the periplasm. murein D,D-carboxypeptidase (murein5p5p) (periplasm) (EC 3.4.16.4), encoded by dacA [b0632] or dacB [b3182] or dacC [b0839] or dacD [b2010].
- H2O + two linked disacharide pentapeptide and tetrapeptide murein units (uncrosslinked, middle of chain) -> D-Alanine + two linked disacharide tetrapeptide murein units (uncrosslinked, middle of chain) in the periplasm. murein D,D-carboxypeptidase (murein5p4p) (periplasm) (EC 3.4.16.4), encoded by dacA [b0632] or dacB [b3182] or dacC [b0839] or dacD [b2010].
- H2O + two linked disacharide tetrapeptide murein units (uncrosslinked, middle of chain) -> D-Alanine + two linked disacharide tetrapeptide and tripeptide murein units (uncrosslinked, middle of chain) in the periplasm. murein L,D-carboxypeptidase (murein4p4p) (periplasm) (EC 3.4.17.13), no gene assigned.
- H2O + two linked disacharide tetrapeptide and tripeptide murein units (uncrosslinked, middle of chain) -> D-Alanine + two linked disacharide tripeptide murein units (uncrosslinked, middle of chain) in the periplasm. murein L,D-carboxypeptidase (murein4p3p) (periplasm) (EC 3.4.17.13), no gene assigned.
- H2O + two linked disacharide pentapeptide murein units (uncrosslinked, middle of chain) -> D-Alanyl-D-alanine + two linked disacharide pentapeptide and tripeptide murein units (uncrosslinked, middle of chain) in the periplasm. murein L,D-carboxypeptidase (murein5p5p) (periplasm) (EC 3.4.17.13), no gene assigned.
- H2O + two linked disacharide pentapeptide and tripeptide murein units (uncrosslinked, middle of chain) -> D-Alanine + two linked disacharide tetrapeptide and tripeptide murein units (uncrosslinked, middle of chain) in the periplasm. murein D,D-carboxypeptidase (murein5p3p) (periplasm) (EC 3.4.16.4), encoded by dacA [b0632] or dacB [b3182] or dacC [b0839] or dacD [b2010].
- Undecaprenyl-diphospho-N-acetylmuramoyl-(N-acetylglucosamine)-L-ala-D-glu-meso-2,6-diaminopimeloyl-D-ala-D-ala [cytoplasm] + two linked disacharide pentapeptide murein units (uncrosslinked, middle of chain) [periplasm] -> H+ [cytoplasm] + Undecaprenyl diphosphate [cytoplasm] + three linked disacharide pentapeptide murein units (uncrosslinked, middle of chain) [periplasm]. murein polymerizing transglycosylase 2 (three linked units), encoded by (mrcA [b3396] and murJ [b1069]) or (mrcB [b0149] and murJ [b1069]) or (murJ [b1069] and pbpC [b2519]).
- three linked disacharide pentapeptide murein units (uncrosslinked, middle of chain) -> 2 D-Alanine + three disacharide linked murein units (pentapeptide crosslinked tetrapeptide (A2pm->D-ala) tetrapeptide corsslinked tetrapeptide (A2pm->D-ala)) (middle of chain) in the periplasm. murein crosslinking transpeptidase 1A:(A2pm->D-ala) (periplasm), encoded by ftsI [b0084] or mrdA [b0635] or mrcA [b3396] or mrcB [b0149].
- H2O + three disacharide linked murein units (pentapeptide crosslinked tetrapeptide (A2pm->D-ala) tetrapeptide corsslinked tetrapeptide (A2pm->D-ala)) (middle of chain) -> D-Alanine + three disacharide linked murein units (tetrapeptide crosslinked tetrapeptide (A2pm->D-ala) & tetrapeptide corsslinked tetrapeptide (A2pm->D-ala)) (middle of chain) in the periplasm. murein D,D-carboxypeptidase (murein5px4px4p) (periplasm) (EC 3.4.16.4), encoded by dacA [b0632] or dacB [b3182] or dacC [b0839] or dacD [b2010].

Subsystem: Murein Biosynthesis